One subsystem of blankName (bioengtaltech/eciYali5-GEM), a genome-scale metabolic model of Yarrowia lipolytica CLIB122: 14 reactions.

1. phosphatidate transport, ER membrane-vacuolar membrane
   phosphatidate [endoplasmic reticulum membrane] => phosphatidate [vacuolar membrane]

2. phosphatidate transport, ER membrane-vacuolar membrane (reversible)
   phosphatidate [vacuolar membrane] => phosphatidate [endoplasmic reticulum membrane]

3. 1-phosphatidyl-1D-myo-inositol transport, ER membrane-vacuolar membrane
   1-phosphatidyl-1D-myo-inositol [endoplasmic reticulum membrane] => 1-phosphatidyl-1D-myo-inositol [vacuolar membrane]

4. 1-phosphatidyl-1D-myo-inositol transport, ER membrane-vacuolar membrane (reversible)
   1-phosphatidyl-1D-myo-inositol [vacuolar membrane] => 1-phosphatidyl-1D-myo-inositol [endoplasmic reticulum membrane]

5. phosphatidyl-L-serine transport, ER membrane-vacuolar membrane
   phosphatidyl-L-serine [endoplasmic reticulum membrane] => phosphatidyl-L-serine [vacuolar membrane]

6. phosphatidyl-L-serine transport, ER membrane-vacuolar membrane (reversible)
   phosphatidyl-L-serine [vacuolar membrane] => phosphatidyl-L-serine [endoplasmic reticulum membrane]

7. phosphatidylethanolamine transport, vacuolar membrane-ER membrane
   phosphatidylethanolamine [vacuolar membrane] => phosphatidylethanolamine [endoplasmic reticulum membrane]

8. phosphatidylethanolamine transport, vacuolar membrane-ER membrane (reversible)
   phosphatidylethanolamine [endoplasmic reticulum membrane] => phosphatidylethanolamine [vacuolar membrane]

9. 1-phosphatidyl-1D-myo-inositol 3-phosphate transport, vacuolar membrane-ER membrane
   1-phosphatidyl-1D-myo-inositol 3-phosphate [vacuolar membrane] => 1-phosphatidyl-1D-myo-inositol 3-phosphate [endoplasmic reticulum membrane]

10. 1-phosphatidyl-1D-myo-inositol 3-phosphate transport, vacuolar membrane-ER membrane (reversible)
   1-phosphatidyl-1D-myo-inositol 3-phosphate [endoplasmic reticulum membrane] => 1-phosphatidyl-1D-myo-inositol 3-phosphate [vacuolar membrane]

11. 1-phosphatidyl-1D-myo-inositol 3-phosphate transport, vacuolar membrane-Golgi membrane
   1-phosphatidyl-1D-myo-inositol 3-phosphate [vacuolar membrane] => 1-phosphatidyl-1D-myo-inositol 3-phosphate [Golgi membrane]

12. 1-phosphatidyl-1D-myo-inositol 3-phosphate transport, vacuolar membrane-Golgi membrane (reversible)
   1-phosphatidyl-1D-myo-inositol 3-phosphate [Golgi membrane] => 1-phosphatidyl-1D-myo-inositol 3-phosphate [vacuolar membrane]

13. 1-phosphatidyl-1D-myo-inositol 3,5-bisphosphate transport, vacuolar membrane-cell envelope
   1-phosphatidyl-1D-myo-inositol 3,5-bisphosphate [vacuolar membrane] => 1-phosphatidyl-1D-myo-inositol 3,5-bisphosphate [cell envelope]

14. 1-phosphatidyl-1D-myo-inositol 3,5-bisphosphate transport, vacuolar membrane-cell envelope (reversible)
   1-phosphatidyl-1D-myo-inositol 3,5-bisphosphate [cell envelope] => 1-phosphatidyl-1D-myo-inositol 3,5-bisphosphate [vacuolar membrane]

Subsystem: Transport, ER membrane to vacuolar membrane